GCA_000742135.1 (dienerlab/2026_strain_course): mevalonate pathway I
Organism: an organism or community that the file does not name
22 reactions and 7 genes.

1. Succinyl-CoA:acetyl-CoA C-acyltransferase, EC 2.3.1.16, 2.3.1.9
   CoA + 3-Oxoadipyl-CoA -> Acetyl-CoA + Succinyl-CoA  (cytosol)
   Genes: KN046818_1_1928 or KN046818_1_1992 or KN046818_1_2152 or KN046818_1_3325 or KN046818_1_3876 or KN046818_1_4821

2. Acetyl-CoA:acetyl-CoA C-acetyltransferase, EC 2.3.1.16, 2.3.1.9
   2 Acetyl-CoA <-> CoA + Acetoacetyl-CoA  (cytosol)
   Genes: KN046818_1_1928 or KN046818_1_1992 or KN046818_1_2152 or KN046818_1_3325 or KN046818_1_3876 or KN046818_1_4821

3. acetyl-CoA:propanoyl-CoA 2-C-acetyltransferase, EC 2.3.1.16, 2.3.1.9
   Acetyl-CoA + Propionyl-CoA <-> CoA + 2-Methylacetoacetyl-CoA  (cytosol)
   Genes: KN046818_1_1928 or KN046818_1_1992 or KN046818_1_2152 or KN046818_1_3325 or KN046818_1_3876 or KN046818_1_4821

4. butanoyl-CoA:acetyl-CoA C-butanoyltransferase, EC 2.3.1.16, 2.3.1.9
   Acetyl-CoA + Butyryl-CoA <-> CoA + 3-Oxohexanoyl-CoA  (cytosol)
   Genes: KN046818_1_1928 or KN046818_1_1992 or KN046818_1_2152 or KN046818_1_3325 or KN046818_1_3876 or KN046818_1_4821

5. Octanoyl-CoA:acetyl-CoA C-acyltransferase, EC 2.3.1.16, 2.3.1.9
   Acetyl-CoA + Octanoyl-CoA <-> CoA + 3-Oxodecanoyl-CoA  (cytosol)
   Genes: KN046818_1_1928 or KN046818_1_1992 or KN046818_1_2152 or KN046818_1_3325 or KN046818_1_3876 or KN046818_1_4821

6. myristoyl-CoA:acetylCoA C-myristoyltransferase, EC 2.3.1.16, 2.3.1.9
   Acetyl-CoA + Myristoyl-CoA <-> CoA + 3-Oxopalmitoyl-CoA  (cytosol)
   Genes: KN046818_1_1928 or KN046818_1_1992 or KN046818_1_2152 or KN046818_1_3325 or KN046818_1_3876 or KN046818_1_4821

7. Decanoyl-CoA:acetyl-CoA C-acyltransferase, EC 2.3.1.16, 2.3.1.9
   Acetyl-CoA + Decanoyl-CoA <-> CoA + 3-Oxododecanoyl-CoA  (cytosol)
   Genes: KN046818_1_1928 or KN046818_1_1992 or KN046818_1_2152 or KN046818_1_3325 or KN046818_1_3876 or KN046818_1_4821

8. Hexanoyl-CoA:acetyl-CoA C-acyltransferase, EC 2.3.1.16, 2.3.1.9
   Acetyl-CoA + Hexanoyl-CoA <-> CoA + 3-Oxooctanoyl-CoA  (cytosol)
   Genes: KN046818_1_1928 or KN046818_1_1992 or KN046818_1_2152 or KN046818_1_3325 or KN046818_1_3876 or KN046818_1_4821

9. rxn03796, EC 2.3.1.16, 2.3.1.9
   CoA + Benzoyl acetyl-CoA <-> H+ + Acetyl-CoA + Benzoyl-CoA  (cytosol)
   Genes: KN046818_1_1928 or KN046818_1_1992 or KN046818_1_2152 or KN046818_1_3325 or KN046818_1_3876 or KN046818_1_4821

10. Acyl-CoA:acetyl-CoA C-acyltransferase, EC 2.3.1.16, 2.3.1.9
   Acetyl-CoA + Acyl-CoA <-> CoA + 3-Oxoacyl-CoA  (cytosol)
   Genes: KN046818_1_1928 or KN046818_1_1992 or KN046818_1_2152 or KN046818_1_3325 or KN046818_1_3876 or KN046818_1_4821

11. Lauroyl-CoA:acetyl-CoA C-acyltransferase, EC 2.3.1.16, 2.3.1.9
   Acetyl-CoA + Lauroyl-CoA <-> CoA + 3-Oxotetradecanoyl-CoA  (cytosol)
   Genes: KN046818_1_1928 or KN046818_1_1992 or KN046818_1_2152 or KN046818_1_3325 or KN046818_1_3876 or KN046818_1_4821

12. rxn07681, EC 2.3.1.16, 2.3.1.9
   Acetyl-CoA + OPC6-CoA <-> CoA + 3-Oxo-OPC8-CoA  (cytosol)
   Genes: KN046818_1_1928 or KN046818_1_1992 or KN046818_1_2152 or KN046818_1_3325 or KN046818_1_3876 or KN046818_1_4821

13. rxn07685, EC 2.3.1.16, 2.3.1.9
   Acetyl-CoA + OPC4-CoA <-> CoA + 3-Oxo-OPC6-CoA  (cytosol)
   Genes: KN046818_1_1928 or KN046818_1_1992 or KN046818_1_2152 or KN046818_1_3325 or KN046818_1_3876 or KN046818_1_4821

14. rxn07689, EC 2.3.1.16, 2.3.1.9
   Acetyl-CoA + (+)-7-Isojasmonic acid CoA <-> CoA + 3-Oxo-OPC4-CoA  (cytosol)
   Genes: KN046818_1_1928 or KN046818_1_1992 or KN046818_1_2152 or KN046818_1_3325 or KN046818_1_3876 or KN046818_1_4821

15. rxn07727, EC 2.3.1.16, 2.3.1.9
   Acetyl-CoA + (4Z,7Z,10Z,13Z,16Z,19Z)-Docosahexaenoyl-CoA <-> CoA + (6Z,9Z,12Z,15Z,18Z,21Z)-3-Oxotetracosahexa-6,9,12,15,18,21-enoyl-CoA  (cytosol)
   Genes: KN046818_1_1928 or KN046818_1_1992 or KN046818_1_2152 or KN046818_1_3325 or KN046818_1_3876 or KN046818_1_4821

16. rxn07743, EC 2.3.1.16, 2.3.1.9
   Acetyl-CoA + (4Z,7Z,10Z,13Z,16Z)-Docosapentaenoyl-CoA <-> CoA + (6Z,9Z,12Z,15Z,18Z)-3-Oxotetracosapenta-6,9,12,15,18-enoyl-CoA  (cytosol)
   Genes: KN046818_1_1928 or KN046818_1_1992 or KN046818_1_2152 or KN046818_1_3325 or KN046818_1_3876 or KN046818_1_4821

17. 7-methyl-3-oxo-6-octenoyl-CoA:acetyl-CoA C-acyltransferase, EC 2.3.1.16, 2.3.1.9
   CoA + 7-Methyl-3-oxo-6-octenoyl-CoA <-> Acetyl-CoA + 5-Methylhex-4-enoyl-CoA  (cytosol)
   Genes: KN046818_1_1928 or KN046818_1_1992 or KN046818_1_2152 or KN046818_1_3325 or KN046818_1_3876 or KN046818_1_4821

18. 3-methylcrotonyl-CoA:acetyl-CoA C-acyltransferase, EC 2.3.1.16, 2.3.1.9
   CoA + 5-Methyl-3-oxo-4-hexenoyl-CoA <-> H+ + Acetyl-CoA + Dimethylacryloyl-CoA  (cytosol)
   Genes: KN046818_1_1928 or KN046818_1_1992 or KN046818_1_2152 or KN046818_1_3325 or KN046818_1_3876 or KN046818_1_4821

19. Isopentenyl-diphosphate delta3-delta2-isomerase, EC 5.3.3.2
   Isopentenyldiphosphate <-> DMAPP  (cytosol)
   Genes: KN046818_1_3231

20. acetyl-CoA C-acyltransferase, putative / 3-ketoacyl-CoA thiolase, putative, EC 2.3.1.16, 2.3.1.9
   CoA + 3alpha,7alpha-Dihydroxy-5beta-24-oxocholestanoyl-CoA -> Propionyl-CoA + Chenodeoxyglycocholoyl-CoA  (cytosol)
   Genes: KN046818_1_1928 or KN046818_1_1992 or KN046818_1_2152 or KN046818_1_3325 or KN046818_1_3876 or KN046818_1_4821

21. 3-ketoacyl-CoA thiolase, EC 2.3.1.16, 2.3.1.9
   CoA + 3-Oxostearoyl-CoA -> H+ + Acetyl-CoA + Palmitoyl-CoA  (cytosol)
   Genes: KN046818_1_1928 or KN046818_1_1992 or KN046818_1_2152 or KN046818_1_3325 or KN046818_1_3876 or KN046818_1_4821

22. Isopentenyl phosphate isomerase, EC 5.3.3.2
   Isopentenyl phosphate <-> DMAP  (cytosol)
   Genes: KN046818_1_3231